Pathway: Porphyrin metabolism - Wolbachia endosymbiont of Drosophila ananassae
KEGG pathway wea00860
Organism: Wolbachia endosymbiont of Drosophila ananassae (Prokaryotes > Bacteria > Alphaproteobacteria > Wolbachia)
Projected from a reference pathway through KEGG orthologs, so not all of it need apply to this organism.
Class: Metabolism > Metabolism of cofactors and vitamins

Heme biosynthesis, plants and bacteria, glutamate => heme (module M00121, partly present)
(1) L-Glutamate => L-Glutamyl-tRNA(Glu). tRNA(Glu) + L-Glutamate + ATP <=> L-Glutamyl-tRNA(Glu) + Diphosphate + AMP (R05578, EC 6.1.1.17). Catalysed by glutamyl-tRNA synthetase: EA652_0309, EA652_0607.
(2) L-Glutamyl-tRNA(Glu) => (S)-4-Amino-5-oxopentanoate. Reaction R04109. No gene is listed for this step.
(3) (S)-4-Amino-5-oxopentanoate => 5-Aminolevulinate. Reaction R02272. No gene is listed for this step.
(4) 5-Aminolevulinate => Porphobilinogen. 2 5-Aminolevulinate <=> Porphobilinogen + 2 H2O (R00036, EC 4.2.1.24). Catalysed by porphobilinogen synthase: EA652_0088.
(5) Porphobilinogen => Hydroxymethylbilane. 4 Porphobilinogen + H2O <=> Hydroxymethylbilane + 4 Ammonia (R00084, EC 2.5.1.61). Catalysed by hydroxymethylbilane synthase: hemC (EA652_0356).
(6) Hydroxymethylbilane => Uroporphyrinogen III. Hydroxymethylbilane <=> Uroporphyrinogen III + H2O (R03165, EC 4.2.1.75). Catalysed by uroporphyrinogen-III synthase: EA652_0946.
(7) Uroporphyrinogen III => Coproporphyrinogen III. Uroporphyrinogen III <=> Coproporphyrinogen III + 4 CO2 (R03197, EC 4.1.1.37). Catalysed by uroporphyrinogen decarboxylase: hemE (EA652_0978).
(8) Coproporphyrinogen III => Protoporphyrinogen IX. Coproporphyrinogen III + Oxygen <=> Protoporphyrinogen IX + 2 CO2 + 2 H2O (R03220, EC 1.3.3.3). Catalysed by coproporphyrinogen III oxidase: EA652_1186.
(9) Protoporphyrinogen IX => Protoporphyrin. Protoporphyrinogen IX + 3 Acceptor <=> Protoporphyrin + 3 Reduced acceptor (R12605, EC 1.3.99.-). Catalysed by protoporphyrinogen IX oxidase: EA652_0324.
(10) Protoporphyrin => Heme. Protoporphyrin + Fe2+ <=> Heme + 2 H+ (R00310, EC 4.98.1.1). Catalysed by protoporphyrin/coproporphyrin ferrochelatase: hemH (EA652_1150).

Further reactions
  Coproporphyrin III => Fe-coproporphyrin III. Fe-coproporphyrin III + 2 H+ <=> Coproporphyrin III + Fe2+ (R11329, EC 4.99.1.9). Catalysed by protoporphyrin/coproporphyrin ferrochelatase: hemH.
  Glycine => 5-Aminolevulinate. Succinyl-CoA + Glycine <=> 5-Aminolevulinate + CoA + CO2 (R00830, EC 2.3.1.37). Catalysed by 5-aminolevulinate synthase: hemA (EA652_1303).
  Uroporphyrinogen I => Coproporphyrinogen I. Uroporphyrinogen I <=> Coproporphyrinogen I + 4 CO2 (R04972, EC 4.1.1.37). Catalysed by uroporphyrinogen decarboxylase: hemE.
  Fe2+ => Fe3+. Oxygen + 4 Fe2+ + 4 H+ <=> 4 Fe3+ + 2 H2O (R00078, EC 1.16.3.1). Catalysed by bacterioferritin: bfr (EA652_1215).
  Heme => Heme O. Heme + H2O + trans,trans-Farnesyl diphosphate <=> Heme O + Diphosphate (R07411, EC 2.5.1.141). Catalysed by heme o synthase: cyoE (EA652_0492).
  Heme O => Heme A. Heme O + H2O + 2 Acceptor <=> Heme A + 2 Reduced acceptor (R07412, EC 1.17.99.9). Catalysed by heme a synthase: EA652_0312.
